Amino sugar and nucleotide sugar metabolism in Grimontia hollisae
Subsystem of KBase model GCF_001558255.1, a genome-scale metabolic model of Grimontia hollisae. It holds 10 reactions and 14 genes.
The model file names no subsystems; reactions are grouped by the subsystem or pathway that their identifiers have in BiGG, VMH, KEGG or MetaCyc, so a group may be only a fragment of its pathway.

- H2O + N-Acetyl-D-glucosamine 6-phosphate <=> Acetate + D-Glucosamine phosphate in the cytosol. N-Acetyl-D-glucosamine-6-phosphate amidohydrolase (EC 3.5.1.25), encoded by sdhD [AL542_RS04545].
- H2O + D-Glucosamine phosphate => NH3 + D-fructose-6-phosphate in the cytosol. D-glucosamine-6-phosphate aminohydrolase (ketol isomerizing) (EC 3.5.99.6), encoded by sdhA [AL542_RS04540].
- D-Glucosamine1-phosphate <=> D-Glucosamine phosphate in the cytosol. D-Glucosamine 1-phosphate 1,6-phosphomutase (EC 5.4.2.10), encoded by lgt [AL542_RS12585].
- H2O + Phosphoenolpyruvate + N-Acetyl-D-mannosamine => Phosphate + Neu5Ac in the cytosol. phosphoenolpyruvate:N-acetyl-D-mannosamine C-(1-carboxyvinyl)transferase (phosphate-hydrolysing, 2-carboxy-2-oxoethyl-forming) (EC 2.5.1.56, 4.1.3.19), encoded by AL542_RS05050 and lpxH [AL542_RS04215].
- CTP + Neu5Ac => PPi + H+ + CMP-N-acetylneuraminate in the cytosol. CTP:N-acetylneuraminate cytidylyltransferase (EC 2.7.7.43), encoded by AL542_RS05060 and cysS [AL542_RS04205].
- NADP + UDP-MurNAc <=> NADPH + H+ + UDP-N-acetylglucosamine enolpyruvate in the cytosol. UDP-N-acetylmuramate:NADP+ oxidoreductase (EC 1.1.1.158, 1.3.1.98), encoded by gspM [AL542_RS10475].
- UDP-N-acetylglucosamine + Phosphoenolpyruvate <=> Phosphate + UDP-N-acetylglucosamine enolpyruvate in the cytosol. Phosphoenolpyruvate:UDP-N-acetyl-D-glucosamine 1-carboxyvinyl-transferase (EC 2.5.1.7), encoded by mraZ [AL542_RS07600].
- Acetyl-CoA + D-Glucosamine1-phosphate => CoA + H+ + N-Acetyl-D-glucosamine1-phosphate in the cytosol. Acetyl-CoA:D-glucosamine-1-phosphate N-acetyltransferase (EC 2.3.1.157), encoded by recF [AL542_RS09665].
- UTP + N-Acetyl-D-glucosamine1-phosphate <=> PPi + UDP-N-acetylglucosamine in the cytosol. UTP:N-acetyl-alpha-D-glucosamine-1-phosphate uridylyltransferase (EC 2.7.7.23), encoded by recF [AL542_RS09665].
- UDP-N-acetylglucosamine <=> UDP-N-acetyl-D-galactosamine in the cytosol. UDP-N-acetyl-D-glucosamine 4-epimerase (EC 5.1.3.2, 5.1.3.7), encoded by AL542_RS16015 and AL542_RS17425 and AL542_RS03245 and AL542_RS04965.